Ascorbate and aldarate metabolism in an organism or community that the file does not name
Subsystem of yeast-GEM (sys-bio/antimony), a genome-scale metabolic model of an organism or community that the file does not name. It holds 3 reactions and 3 genes.
The model file names no subsystems; reactions are grouped by the subsystem or pathway that their identifiers have in BiGG, VMH, KEGG or MetaCyc, so a group may be only a fragment of its pathway.

1. glutathione:dehydroascorbate oxidoreductase (r_4208), EC 2.5.1.18, 1.8.5.1
   2 glutathione + dehydroascorbate ⇌ glutathione disulfide + ascorbate  (cytoplasm)
   Genes: ECM4
   Note: added after new annotation (PR #142) | MetaNetX ID curated (PR #220)

2. Glutathione S-transferase omega-like 2 (EC 2.5.1.18) (Extracellular mutant protein 4) (Glutathione-dependent dehydroascorbate reductase) (EC 1.8.5.1) (r_4209)
   2 glutathione + dehydroascorbate ⇌ glutathione disulfide + ascorbate  (peroxisome)
   Genes: GTO1
   Note: added after new annotation (PR #142) | MetaNetX ID curated (PR #220)

3. D-Glucuronolactone:NAD+ oxidoreductase (r_4296), EC 1.2.1.3
   2 H2O + NAD + D-Glucuronolactone → 3 H+ + NADH + D-Glucarate  (cytoplasm)
   Genes: HFD1
   Note: added after new annotation (PR #142) | rxnDirection curated (PR #227)

Genes: ECM4, GTO1, HFD1